AGORA2 Streptococcus pneumoniae GA47388: Glycine, serine, alanine, and threonine metabolism
Organism: Streptococcus pneumoniae GA47388
12 reactions and 10 genes.

reaction | equation | compartment | EC | gene rule | PMID
aspartate kinase, irreversible | L-aspartate + ATP => 4-Phospho-L-aspartate + ADP | cytosol | - | 760837.3.383.peg | -
aspartate-semialdehyde dehydrogenase | L-Aspartate 4-semialdehyde + NADP+ + phosphate <=> 4-Phospho-L-aspartate + H+ + NADPH | cytosol | 1.2.1.11 | 760837.3.1078_2.peg | -
Choline sulfate sulfohydrolase | Choline sulfate + H2O => Choline + H+ + sulfate | cytosol | 3.1.6.6 | SPAR96_RS11750 | -
homoserine dehydrogenase (NADH) | L-homoserine + NAD+ <=> L-Aspartate 4-semialdehyde + H+ + NADH | cytosol | 1.1.1.3 | 760837.3.771.peg | -
homoserine dehydrogenase (NADPH) | L-homoserine + NADP+ <=> L-Aspartate 4-semialdehyde + H+ + NADPH | cytosol | 1.1.1.3 | 760837.3.771.peg | -
homoserine kinase | ATP + L-homoserine => ADP + H+ + O-phosphonato-L-homoserine(2-) | cytosol | 2.7.1.39 | 760837.3.772_6.peg | -
Threonine Synthase | H2O + O-phosphonato-L-homoserine(2-) => phosphate + L-threonine | cytosol | 4.2.3.1 | 760837.3.2010.peg | -
L-Threonine Deaminase | L-threonine => 2-Oxobutanoate + Ammonium | cytosol | 4.3.1.19 | 760837.3.417_3.peg | -
3-Phospho-D-glycerateNAD+ 2-oxidoreductase | 3-Phospho-D-glycerate + NAD+ <=> 3-phosphonatooxypyruvate(3-) + H+ + NADH | cytosol | 1.1.1.95 | - | -
Phosphoserine Transaminase | 3-phosphonatooxypyruvate(3-) + L-glutamate => 2-Oxoglutarate + O-Phospho-L-serine | cytosol | 2.6.1.52 | - | -
Phosphoserine Phosphatase (L-Serine) | H2O + O-Phospho-L-serine => phosphate + L-serine | cytosol | 3.1.3.3 | 760837.3.1215_4.peg or 760837.3.1216_4.peg | -
Glycine Hydroxymethyltransferase, Reversible | L-serine + 5,6,7,8-Tetrahydrofolate <=> Glycine + H2O + 5,10-Methylenetetrahydrofolate | cytosol | 2.1.2.1 | 760837.3.1087.peg | -

Genes: 760837.3.1078_2.peg, 760837.3.383.peg, SPAR96_RS11750, 760837.3.1087.peg, 760837.3.771.peg, 760837.3.772_6.peg, 760837.3.1215_4.peg, 760837.3.1216_4.peg, 760837.3.417_3.peg, 760837.3.2010.peg